Reactions with no subsystem in Desulfobulbus propionicus (strain ATCC 33891 / DSM 2032 / 1pr3) (part 3 of 5)
Subsystem of Path2Models BMID000000141534, a genome-scale metabolic model of Desulfobulbus propionicus (strain ATCC 33891 / DSM 2032 / 1pr3). It holds 677 reactions and 484 genes.

266. MNXR23773_i, EC 2.1.1.163
   H(+) + menaquinol-10 + S-adenosyl-L-homocysteine ⇌ S-adenosyl-L-methionine + demethylmenaquinol-10  (intracellular)
   Genes: MetaCyc_GH80_1824_MONOMER

267. MNXR62488_i, EC 2.1.1.163
   H(+) + menaquinol-7 + S-adenosyl-L-homocysteine ⇌ S-adenosyl-L-methionine + demethylmenaquinol-7  (intracellular)
   Genes: MetaCyc_GH80_1824_MONOMER

268. MNXR63708_i, EC 2.5.1.74
   H(+) + all-trans-Heptaprenyl diphosphate + 1,4-dihydroxy-2-naphthoate ⇌ diphosphate(3-) + CO(2) + demethylmenaquinol-7  (intracellular)

269. MNXR24112_i, EC 1.2.4.1
   H(+) + pyruvate + a [pyruvate dehydrogenase E2 protein] N6-lipoyl-L-lysine ⇌ CO(2) + a [pyruvate dehydrogenase E2 protein] N6-S-acetyldihydrolipoyl-L-lysine  (intracellular)
   Genes: MetaCyc_GH80_1526_MONOMER or MetaCyc_GH80_1527_MONOMER

270. MNXR62612_i
   Thiamine diphosphate + a [pyruvate dehydrogenase E2 protein] N6-S-acetyldihydrolipoyl-L-lysine ⇌ a [pyruvate dehydrogenase E2 protein] N6-lipoyl-L-lysine + 2-Hydroxyethyl-ThPP  (intracellular)
   Genes: MetaCyc_GH80_1526_MONOMER or MetaCyc_GH80_1527_MONOMER

271. 2-Acetolactate pyruvate-lyase (carboxylating), EC 2.2.1.6
   pyruvate + 2-Hydroxyethyl-ThPP ⇌ H(+) + 2-acetyllactate + Thiamine diphosphate  (intracellular)
   Genes: Despr_0441 or Despr_0442 or Despr_1394 or Despr_2534 or Despr_2535

272. MNXR63792_i, EC 2.3.1.41
   H(+) + a butyryl-[acp] + malonyl-CoA ⇌ CoA + CO(2) + a 3-oxo-hexanoyl-[acp]  (intracellular)
   Genes: MetaCyc_GH80_2715_MONOMER or MetaCyc_GH80_2038_MONOMER or MetaCyc_GH80_2044_MONOMER or MetaCyc_GH80_3058_MONOMER

273. MNXR37880_i, EC 2.3.1.41
   CO(2) + a 3-oxo-hexanoyl-[acp] + holo-[acyl-carrier protein] ⇌ a butyryl-[acp] + a malonyl-[acp]  (intracellular)
   Genes: MetaCyc_GH80_2715_MONOMER

274. MNXR23948_i, EC 1.3.1.9
   H(+) + NADH(2-) + a crotonyl-[acp] ⇌ a butyryl-[acp] + NAD(+)  (intracellular)
   Genes: MetaCyc_GH80_2708_MONOMER

275. MNXR61443_i, EC 1.1.1.178
   H(+) + NADH(2-) + 2-methylacetoacetyl-CoA(4-) ⇌ 2-methyl-3-hydroxybutyryl-CoA + NAD(+)  (intracellular)

276. MNXR64201_i, EC 4.2.1.17
   H2O + 2-methylbut-2-enoyl-CoA ⇌ 2-methyl-3-hydroxybutyryl-CoA  (intracellular)
   Genes: MetaCyc_GH80_665_MONOMER or MetaCyc_GH80_743_MONOMER or MetaCyc_GH80_1131_MONOMER

277. MNXR22908_i, EC 1.1.1.1
   H(+) + NADH(2-) + 2-methylbutanal ⇌ 2-methylbutan-1-ol + NAD(+)  (intracellular)
   Genes: MetaCyc_GH80_1663_MONOMER or MetaCyc_GH80_2119_MONOMER

278. MNXR21032_i, EC 1.1.1.1
   H(+) + NADH(2-) + (5-hydroxyindol-3-yl)acetaldehyde ⇌ NAD(+) + 5-hydroxytryptophol  (intracellular)
   Genes: MetaCyc_GH80_1663_MONOMER or MetaCyc_GH80_2119_MONOMER

279. MNXR21033_i, EC 2.8.2.1
   H(+) + 5-hydroxytryptophol sulfate + adenosine 3',5'-bisphosphate ⇌ 3'-phosphoadenosine-5'-phosphosulfate + 5-hydroxytryptophol  (intracellular)
   Genes: MetaCyc_GH80_1668_MONOMER

280. MNXR62276_i, EC 2.8.2.1
   H(+) + N-acetyl-serotonin sulfate + adenosine 3',5'-bisphosphate ⇌ 3'-phosphoadenosine-5'-phosphosulfate + N-acetylserotonin  (intracellular)
   Genes: MetaCyc_GH80_1668_MONOMER

281. 3'-Phosphoadenylylsulfate:phenol sulfotransferase, EC 2.8.2.1
   phenol + 3'-phosphoadenosine-5'-phosphosulfate ⇌ aryl sulfate + adenosine 3',5'-bisphosphate  (intracellular)
   Genes: MetaCyc_GH80_1668_MONOMER

282. Arylsulfate:phenol sulfotransferase, EC 2.8.2.22
   aryl sulfate + phenol ⇌ aryl sulfate + phenol  (intracellular)
   Genes: MetaCyc_GH80_1668_MONOMER

283. aryl-sulfate sulfohydrolase, EC 3.1.6.1
   H(+) + phenol + sulfate ⇌ aryl sulfate + H2O  (intracellular)
   Genes: MetaCyc_GH80_1536_MONOMER or MetaCyc_GH80_1950_MONOMER or MetaCyc_GH80_2332_MONOMER

284. MNXR1767_i, EC 2.8.2.1
   H(+) + dopamine 3-O-sulfate + adenosine 3',5'-bisphosphate ⇌ dopamine + 3'-phosphoadenosine-5'-phosphosulfate  (intracellular)
   Genes: MetaCyc_GH80_1668_MONOMER

285. MNXR20941_i, EC 2.8.2.1
   H(+) + adenosine 3',5'-bisphosphate + thyroxine sulfate(1-) ⇌ 3'-phosphoadenosine-5'-phosphosulfate + thyroxine  (intracellular)
   Genes: MetaCyc_GH80_1668_MONOMER

286. MNXR21030_i, EC 2.8.2.1
   H(+) + serotonin O-sulfate + adenosine 3',5'-bisphosphate ⇌ serotonin + 3'-phosphoadenosine-5'-phosphosulfate  (intracellular)
   Genes: MetaCyc_GH80_1668_MONOMER

287. MNXR62275_i, EC 2.8.2.1
   H(+) + 6-sulfatoxymelatonin + adenosine 3',5'-bisphosphate ⇌ 3'-phosphoadenosine-5'-phosphosulfate + 6-hydroxymelatonin  (intracellular)
   Genes: MetaCyc_GH80_1668_MONOMER

288. MNXR5132_i, EC 2.8.2.1
   H(+) + adenosine 3',5'-bisphosphate + triiodothyronine sulfate ⇌ 3,3',5-triiodo-L-thyronine + 3'-phosphoadenosine-5'-phosphosulfate  (intracellular)
   Genes: MetaCyc_GH80_1668_MONOMER

289. MNXR22890_i, EC 1.1.1.1
   H(+) + NADH(2-) + isobutyraldehyde ⇌ isobutanol + NAD(+)  (intracellular)
   Genes: MetaCyc_GH80_1663_MONOMER or MetaCyc_GH80_2119_MONOMER

290. MNXR22689_i, EC 1.1.1.1
   H(+) + NADH(2-) + 3-indoleglycolaldehyde ⇌ NAD(+) + indole-3-glycol  (intracellular)
   Genes: MetaCyc_GH80_1663_MONOMER or MetaCyc_GH80_2119_MONOMER

291. 3-Methylbutanol:NAD(P) oxidoreductase, EC 1.1.1.1, 1.1.1.265
   H(+) + NADH(2-) + 3-methylbutanal ⇌ isoamylol + NAD(+)  (intracellular)
   Genes: MetaCyc_GH80_1663_MONOMER or MetaCyc_GH80_2119_MONOMER

292. RXN66-478
   phytol + NAD(+) ⇌ phytenal: C20H38O + NADH(2-) + H(+)  (intracellular)

293. MNXR22349_i
   NADH(2-) + H2O ⇌ (6R)-6beta-hydroxy-1,4,5,6-tetrahydronicotinamide adenine dinucleotide  (intracellular)

294. MNXR22348_i
   NADH(2-) + H2O ⇌ (6S)-6beta-hydroxy-1,4,5,6-tetrahydronicotinamide adenine dinucleotide  (intracellular)

295. MNXR62107_i, EC 1.8.1.-
   H2O + NAD(+) + a primary alcohol ⇌ H(+) + NADH(2-) + alkyl hydroperoxide  (intracellular)
   Genes: MetaCyc_GH80_2184_MONOMER or MetaCyc_GH80_3370_MONOMER

296. Secondary_alcohol:NAD+ oxidoreductase, EC 1.1.1.1, 1.1.1.-
   H(+) + NADH(2-) + ketone ⇌ a secondary alcohol + NAD(+)  (intracellular)
   Genes: MetaCyc_GH80_1663_MONOMER or MetaCyc_GH80_2119_MONOMER

297. MNXR22914_i, EC 1.1.1.1
   H(+) + NADH(2-) + 3-methylthiopropanal ⇌ 3-methylthiopropanol + NAD(+)  (intracellular)
   Genes: MetaCyc_GH80_1663_MONOMER or MetaCyc_GH80_2119_MONOMER

298. MNXR21100_i, EC 1.1.1.1
   H(+) + NADH(2-) + 3-methoxy-4-hydroxyphenylglycolaldehyde ⇌ 3-methoxy-4-hydroxyphenylglycol + NAD(+)  (intracellular)
   Genes: MetaCyc_GH80_1663_MONOMER or MetaCyc_GH80_2119_MONOMER

299. MNXR23934_i, EC 1.3.1.9
   H(+) + NADH(2-) + a trans-octadec-2-enoyl-[acp] ⇌ a stearoyl-[acp] + NAD(+)  (intracellular)
   Genes: MetaCyc_GH80_2708_MONOMER

300. MNXR63775_i, EC 3.1.2.14
   H2O + a stearoyl-[acp] ⇌ H(+) + stearate + holo-[acyl-carrier protein]  (intracellular)

301. MNXR64018_i, EC 2.3.1.41
   a cis-delta19-C38:1-[acp] + a malonyl-[acp] ⇌ a cis-delta21-3-oxo-C40:1-[acp] + CO(2) + holo-[acyl-carrier protein]  (intracellular)
   Genes: MetaCyc_GH80_2715_MONOMER

302. MNXR64043_i, EC 1.1.1.100
   H(+) + a cis-delta21-3-oxo-C40:1-[acp] + NADPH ⇌ a cis-delta21-3-hydroxyC40:1-[acp] + NADP(+)  (intracellular)

303. MNXR64024_i, EC 1.1.1.100
   H(+) + a cis,cis-delta5,23-3-oxo-C42:2-[acp] + NADPH ⇌ a cis,cis-delta5,23-3-hydroxyC42:2-[acp] + NADP(+)  (intracellular)
   Genes: MetaCyc_GH80_2040_MONOMER or MetaCyc_GH80_2710_MONOMER

304. MNXR64091_i, EC 1.1.1.100
   H(+) + a cis,cis-delta19,31-3-oxo-C50:2-[acp] + NADPH ⇌ a cis,cis-delta19,31-3-hydroxyC50:2-[acp] + NADP(+)  (intracellular)
   Genes: MetaCyc_GH80_2040_MONOMER or MetaCyc_GH80_2710_MONOMER

305. MNXR21510_i, EC 1.1.1.100
   H(+) + a 3-oxo-pimelyl-[acp] methyl ester + NADPH ⇌ a 3R-hydroxypimelyl-[acp] methyl ester + NADP(+)  (intracellular)

306. MNXR21511_i, EC 4.2.1.59
   a 3R-hydroxypimelyl-[acp] methyl ester ⇌ an enoylpimelyl-[acp] methyl ester + H2O  (intracellular)
   Genes: MetaCyc_GH80_1332_MONOMER

307. MNXR64040_i, EC 1.1.1.100
   H(+) + a cis,cis-delta7,19-3-oxo-C38:2-[acp] + NADPH ⇌ a cis,cis-delta7,19-3-hydroxyC38:2-[acp] + NADP(+)  (intracellular)
   Genes: MetaCyc_GH80_2040_MONOMER or MetaCyc_GH80_2710_MONOMER

308. MNXR23894_i
   H(+) + a cis-vaccen-2-enoyl-[acp] + NADPH ⇌ a cis-vaccenoyl-[acp] + NADP(+)  (intracellular)

309. MNXR37890_i, EC 3.1.2.14
   H(+) + cis-vaccenate + holo-[acyl-carrier protein] ⇌ a cis-vaccenoyl-[acp] + H2O  (intracellular)

310. MNXR64074_i, EC 1.1.1.100
   H(+) + a cis,cis-delta21,39-3-oxo-C58:2-[acp] + NADPH ⇌ a cis,cis-delta21,39-3-hydroxyC58:2-[acp] + NADP(+)  (intracellular)
   Genes: MetaCyc_GH80_2040_MONOMER or MetaCyc_GH80_2710_MONOMER

311. MNXR64085_i, EC 1.1.1.100
   H(+) + a cis,cis-delta11,29-3-oxo-C48:2-[acp] + NADPH ⇌ a cis,cis-delta11,29-3-hydroxy C48:2-[acp] + NADP(+)  (intracellular)
   Genes: MetaCyc_GH80_2040_MONOMER or MetaCyc_GH80_2710_MONOMER

312. MNXR20965_i, EC 1.1.1.100
   H(+) + a 3-oxo-cis-Δ7-tetradecenoyl-[acp] + NADPH ⇌ a 3R-hydroxy cis Δ7-tetradecenoyl-[acp] + NADP(+)  (intracellular)
   Genes: MetaCyc_GH80_2040_MONOMER or MetaCyc_GH80_2710_MONOMER

313. MNXR20966_i, EC 4.2.1.59
   a 3R-hydroxy cis Δ7-tetradecenoyl-[acp] ⇌ a trans-Δ3-cis-Δ7-tetradecenoyl-[acp] + H2O  (intracellular)
   Genes: MetaCyc_GH80_1332_MONOMER

314. MNXR23892_i, EC 1.1.1.100
   H(+) + a 3-oxo-cis-vaccenoyl-[acp] + NADPH ⇌ a (R)-3-hydroxy-cis-vaccenoyl-[acp] + NADP(+)  (intracellular)

315. MNXR23893_i, EC 4.2.1.59
   a (R)-3-hydroxy-cis-vaccenoyl-[acp] ⇌ a cis-vaccen-2-enoyl-[acp] + H2O  (intracellular)
   Genes: MetaCyc_GH80_1332_MONOMER

316. MNXR64031_i, EC 1.1.1.100
   H(+) + a cis,cis-delta13,25-3-oxo-C44:2-[acp] + NADPH ⇌ a cis,cis-delta13,25-3-hydroxyC44:2-[acp] + NADP(+)  (intracellular)
   Genes: MetaCyc_GH80_2040_MONOMER or MetaCyc_GH80_2710_MONOMER

317. MNXR64021_i, EC 1.1.1.100
   H(+) + a cis-delta11-3-oxo-C30:1-[acp] + NADPH ⇌ a cis-delta11-3-hydroxyC30:1-[acp] + NADP(+)  (intracellular)

318. MNXR64035_i, EC 1.1.1.100
   H(+) + a cis-delta9-3-oxo-C28:1-[acp] + NADPH ⇌ a cis-delta9-3-hydroxyC28:1-[acp] + NADP(+)  (intracellular)

319. MNXR64079_i, EC 1.1.1.100
   H(+) + a cis,cis-delta17,29-3-oxo-C48:2-[acp] + NADPH ⇌ a cis,cis-delta17,29-3-hydroxyC48:2-[acp] + NADP(+)  (intracellular)
   Genes: MetaCyc_GH80_2040_MONOMER or MetaCyc_GH80_2710_MONOMER

320. MNXR63284_i, EC 1.1.1.36
   H(+) + NADPH + acetoacetyl-CoA ⇌ (R)-3-hydroxybutanoyl-CoA(4-) + NADP(+)  (intracellular)
   Genes: MetaCyc_GH80_2040_MONOMER

321. Alditol:NADP+ 1-oxidoreductase, EC 1.1.1.21
   H(+) + NADPH + an aldose ⇌ NADP(+) + polyol  (intracellular)
   Genes: MetaCyc_GH80_31_MONOMER

322. NADPH:quinone oxidoreductase, EC 1.6.5.10, 1.6.5.2
   H(+) + a quinone + NADPH ⇌ a quinol + NADP(+)  (intracellular)
   Genes: MetaCyc_GH80_1422_MONOMER

323. MNXR2525_i, EC 1.1.1.21
   H(+) + beta-D-galactose + NADPH ⇌ galactitol + NADP(+)  (intracellular)
   Genes: MetaCyc_GH80_31_MONOMER

324. MNXR62581_i, EC 1.6.5.2
   H(+) + plastoquinone-9 + NADPH ⇌ plastoquinol-9 + NADP(+)  (intracellular)

325. MNXR26753_i, EC 1.10.3.9
   2 plastoquinol-9 + dioxygen ⇌ 2 plastoquinone-9 + 2 H2O + 4 hnu  (intracellular)
   Genes: MetaCyc_GH80_888_MONOMER or MetaCyc_GH80_1895_MONOMER or MetaCyc_GH80_2084_MONOMER

326. MNXR36761_i, EC 1.14.13.-
   H2O + NADP(+) + 6-methoxy-2-octaprenylhydroquinone ⇌ H(+) + 2-methoxy-6-(all-trans-octaprenyl)phenol + dioxygen + NADPH  (intracellular)

327. MNXR61914_i, EC 1.9.3.1
   2 H2O + 4 ferricytochrome c ⇌ 4 a reduced c-type cytochrome + dioxygen  (intracellular)

328. MNXR61472_i, EC 1.7.2.3
   H2O + 2 ferricytochrome c + trimethylamine ⇌ 2 H(+) + 2 a reduced c-type cytochrome + trimethylamine N-oxide  (intracellular)
   Genes: MetaCyc_GH80_1887_MONOMER

329. MNXR61915_i, EC 1.11.1.5
   2 H2O + 2 ferricytochrome c ⇌ 2 a reduced c-type cytochrome + hydrogen peroxide  (intracellular)
   Genes: MetaCyc_GH80_1444_MONOMER or MetaCyc_GH80_2784_MONOMER

330. MNXR61920_i, EC 1.1.2.4
   2 H(+) + 2 a reduced c-type cytochrome + pyruvate ⇌ 2 ferricytochrome c + (R)-lactate  (intracellular)
   Genes: MetaCyc_GH80_2141_MONOMER

331. MNXR61471_i, EC 1.7.2.2
   7 H(+) + nitrite + 6 a reduced c-type cytochrome ⇌ NH4(+) + 2 H2O + 6 ferricytochrome c  (intracellular)
   Genes: MetaCyc_GH80_2006_MONOMER

332. MNXR55115_i, EC 3.5.1.6
   H(+) + H(+) + 3-ureido-isobutyrate + H2O ⇌ CO(2) + NH4(+) + (R)-3-aminoisobutyric acid zwitterion  (intracellular)
   Genes: MetaCyc_GH80_1151_MONOMER

333. MNXR64033_i, EC 2.3.1.41
   a cis-delta7-C26:1-[acp] + a malonyl-[acp] ⇌ a cis-delta9-3-oxo-C28:1-[acp] + CO(2) + holo-[acyl-carrier protein]  (intracellular)
   Genes: MetaCyc_GH80_2715_MONOMER

334. MNXR37479_i
   intracellular S0 + holo-[acyl-carrier protein] ⇌ a perthiol + intracellular S0  (intracellular)

335. MNXR37480_i
   a DsrEFH complex + a perthiol ⇌ [DsrEFH complex] persulfide + holo-[acyl-carrier protein]  (intracellular)

336. MNXR21810_i
   a DsrEFH complex + [DsrC] persulfide ⇌ [DsrEFH complex] persulfide + a DsrC sulfur carrier protein  (intracellular)

337. MNXR21790_i, EC 1.8.99.1
   3 H2O + [DsrC] persulfide ⇌ HSO(3)(-) + a DsrC sulfur carrier protein  (intracellular)
   Genes: MetaCyc_GH80_2992_MONOMER or MetaCyc_GH80_2990_MONOMER or MetaCyc_GH80_2991_MONOMER

338. MNXR21792_i
   a DsrC protein with an intramolecular disulfide bond ⇌ a DsrC sulfur carrier protein  (intracellular)

339. MNXR21811_i, EC 1.8.99.1
   3 H2O + [DsrC] persulfide ⇌ HSO(3)(-) + a DsrC protein with an intramolecular disulfide bond  (intracellular)
   Genes: MetaCyc_GH80_2992_MONOMER or MetaCyc_GH80_2990_MONOMER or MetaCyc_GH80_2991_MONOMER

340. MNXR37478_i
   a DsrC protein with an intramolecular disulfide bond + hydrogen sulfide ⇌ [DsrC] persulfide  (intracellular)

341. MNXR23192_i
   H(+) + HSO(3)(-) ⇌ HSO(3)(-)  (intracellular)

342. MNXR62088_i
   (O(3)S.S.SO(3))(2-) + AH2 + HSO(3)(-) ⇌ trioxidosulfanidosulfate(1-) + 2 HSO(3)(-) + an oxidized electron acceptor  (intracellular)

343. MNXR62055_i, EC 1.14.-.-
   H2O + 3-demethylubiquinol-8 + an oxidized electron acceptor ⇌ 5-methoxy-2-methyl-3-octaprenylhydroquinone + AH2 + dioxygen  (intracellular)

344. MNXR36762_i, EC 2.1.1.201
   H(+) + 5-methoxy-2-methyl-3-octaprenylhydroquinone + S-adenosyl-L-homocysteine ⇌ S-adenosyl-L-methionine + 6-methoxy-2-octaprenylhydroquinone  (intracellular)
   Genes: MetaCyc_GH80_1824_MONOMER

345. MNXR23702_i, EC 2.1.1.163
   H(+) + menaquinol-9 + S-adenosyl-L-homocysteine ⇌ S-adenosyl-L-methionine + demethylmenaquinol-9  (intracellular)
   Genes: MetaCyc_GH80_1824_MONOMER

346. MNXR23774_i, EC 2.1.1.163
   H(+) + menaquinol-11 + S-adenosyl-L-homocysteine ⇌ S-adenosyl-L-methionine + demethylmenaquinol-11  (intracellular)
   Genes: MetaCyc_GH80_1824_MONOMER

347. MNXR23778_i, EC 2.1.1.163
   H(+) + menaquinol-13 + S-adenosyl-L-homocysteine ⇌ S-adenosyl-L-methionine + demethylmenaquinol-13  (intracellular)
   Genes: MetaCyc_GH80_1824_MONOMER

348. MNXR23775_i, EC 2.1.1.163
   H(+) + menaquinol-12 + S-adenosyl-L-homocysteine ⇌ S-adenosyl-L-methionine + demethylmenaquinol-12  (intracellular)
   Genes: MetaCyc_GH80_1824_MONOMER

349. MNXR23690_i, EC 2.1.1.163
   H(+) + menaquinone-7 + S-adenosyl-L-homocysteine ⇌ demethylmenaquinone-7 + S-adenosyl-L-methionine  (intracellular)

350. MNXR49860_i, EC 2.8.1.-
   H(+) + S-adenosyl-L-homocysteine + 5'-deoxyadenosine + L-methionine zwitterion + an unsulfurated sulfur acceptor + 2-methylthio-N-6-isopentyl adenosine-37 tRNA ⇌ 2 S-adenosyl-L-methionine + N-6-isopentyl adenosine-37 tRNA + S-sulfanyl-[acceptor]  (intracellular)
   Genes: MetaCyc_GH80_1810_MONOMER

351. MNXR49618_i
   an L-cysteine desulfurase + S-sulfanyl-[acceptor] ⇌ an [L-cysteine desulfurase]-S-sulfanyl-L-cysteine + a sulfur acceptor  (intracellular)
   Genes: MetaCyc_GH80_2865_MONOMER

352. MNXR24160_i, EC 2.8.1.7
   L-cysteine zwitterion + an L-cysteine desulfurase ⇌ L-alanine zwitterion + an [L-cysteine desulfurase]-S-sulfanyl-L-cysteine  (intracellular)
   Genes: MetaCyc_GH80_2865_MONOMER

353. MNXR22265_i
   AMP + an L-cysteine desulfurase + a thiocarboxy-adenylated-[ThiS-Protein] ⇌ an [L-cysteine desulfurase]-S-sulfanyl-L-cysteine + a carboxy-adenylated-[ThiS sulfur-carrier protein]  (intracellular)

354. MNXR22178_i, EC 2.8.1.11
   a carboxy-adenylated small subunit of molybdopterin synthase + an [L-cysteine desulfurase]-S-sulfanyl-L-cysteine ⇌ a thiocarboxylated small subunit of molybdopterin synthase + AMP + an L-cysteine desulfurase  (intracellular)

355. MNXR63500_i, EC 2.8.1.12
   2 a small subunit of molybdopterin synthase + molybdopterin(3-) ⇌ 2 a thiocarboxylated small subunit of molybdopterin synthase + precursor Z + H2O  (intracellular)
   Genes: MetaCyc_GH80_2855_MONOMER

356. MNXR9544_i, EC 4.1.99.18
   diphosphate(3-) + precursor Z ⇌ GTP  (intracellular)
   Genes: MetaCyc_GH80_1001_MONOMER

357. MNXR24016_i
   a ThiI sulfur-carrier protein + AMP + a thiocarboxy-adenylated-[ThiS-Protein] ⇌ a [ThiI sulfur-carrier protein]-S-sulfanylcysteine + a carboxy-adenylated-[ThiS sulfur-carrier protein]  (intracellular)

358. MNXR49832_i, EC 2.8.1.7
   L-cysteine zwitterion + a [ThiI sulfur-carrier protein]-L-cysteine ⇌ a [ThiI sulfur-carrier protein]-S-sulfanylcysteine + L-alanine zwitterion  (intracellular)
   Genes: MetaCyc_GH80_2865_MONOMER

359. MNXR62633_i, EC 2.8.1.7
   H(+) + L-cysteine zwitterion + a sulfur acceptor ⇌ L-alanine zwitterion + S-sulfanyl-[acceptor]  (intracellular)
   Genes: MetaCyc_GH80_2865_MONOMER

360. MNXR49040_i, EC 2.8.1.6
   H(+) + biotin + 2 5'-deoxyadenosine + 2 L-methionine zwitterion + an unsulfurated sulfur acceptor ⇌ dethiobiotin(1-) + 2 S-adenosyl-L-methionine + S-sulfanyl-[acceptor]  (intracellular)
   Genes: MetaCyc_GH80_281_MONOMER

361. MNXR21575_i, EC 2.1.1.192
   2 S-adenosyl-L-methionine + adenine2503 in 23S rRNA ⇌ 2-methyladenine2503 in 23S rRNA + S-adenosyl-L-homocysteine + 5'-deoxyadenosine + L-methionine zwitterion  (intracellular)
   Genes: MetaCyc_GH80_1799_MONOMER

362. S-Adenosyl-L-methionine:unsaturated-phospholipid methyltransferase (cyclizing), EC 2.1.1.79
   H(+) + S-adenosyl-L-homocysteine + a phospholipid cyclopropane fatty acid ⇌ a phospholipid olefinic fatty acid + S-adenosyl-L-methionine  (intracellular)
   Genes: MetaCyc_GH80_2175_MONOMER

363. MNXR19361_i, EC 2.1.1.77
   H(+) + S-adenosyl-L-homocysteine + a protein L-β-isoaspartate α-methyl ester ⇌ S-adenosyl-L-methionine + a [protein]-L-β-isoaspartate  (intracellular)
   Genes: MetaCyc_GH80_656_MONOMER or MetaCyc_GH80_1352_MONOMER

364. MNXR62389_i, EC 2.1.1.197
   S-adenosyl-L-homocysteine + malonyl-CoA methyl ester ⇌ S-adenosyl-L-methionine + malonyl-CoA  (intracellular)

365. MNXR63875_i, EC 6.4.1.2
   a biotinylated [BCCP dimer] + malonyl-CoA ⇌ a carboxylated-biotinylated [BCCP dimer] + acetyl-CoA(4-)  (intracellular)

366. MNXR20175_i, EC 6.3.4.14
   H(+) + a carboxylated-biotinylated [BCCP dimer] + ADP + phosphate ⇌ ATP + bicarbonate + a biotinylated [BCCP dimer]  (intracellular)
   Genes: MetaCyc_GH80_2932_MONOMER

367. MNXR62080_i, EC 6.4.1.3
   H(+) + ADP + phosphate + (S)-methylmalonyl-CoA ⇌ ATP + bicarbonate + propanoyl-CoA  (intracellular)
   Genes: MetaCyc_GH80_2399_MONOMER or MetaCyc_GH80_2931_MONOMER

368. MNXR6776_i, EC 4.1.1.31
   oxaloacetate + phosphate ⇌ bicarbonate + phosphoenolpyruvate  (intracellular)

369. MNXR61852_i, EC 6.4.1.2
   H(+) + ADP + phosphate + malonyl-CoA ⇌ acetyl-CoA(4-) + ATP + bicarbonate  (intracellular)
   Genes: MetaCyc_GH80_2932_MONOMER

370. R07641, EC 6.3.4.16, 6.3.5.5
   2 H(+) + carbamoyl phosphate(2-) + 2 ADP + phosphate ⇌ NH4(+) + 2 ATP + bicarbonate  (intracellular)
   Genes: MetaCyc_GH80_947_MONOMER or MetaCyc_GH80_3352_MONOMER or MetaCyc_GH80_946_MONOMER

371. MNXR24226_i
   H(+) + NH4(+) ⇌ NH4(+)  (intracellular)

372. MNXR24109_i, EC 3.5.4.-
   H2O + [tRNAArg2]-adenosine34 ⇌ NH4(+) + [tRNAArg2]-inosine34  (intracellular)
   Genes: MetaCyc_GH80_1733_MONOMER

373. MNXR37222_i, EC 2.5.1.61
   4 H(+) + H2O + 4 porphobilinogen(1-) ⇌ 4 H(+) + 4 NH4(+) + hydroxymethylbilane  (intracellular)
   Genes: MetaCyc_GH80_2615_MONOMER

374. MNXR32575_i, EC 4.2.1.75
   H2O + uroporphyrinogen III(8-) ⇌ hydroxymethylbilane  (intracellular)
   Genes: MetaCyc_GH80_2616_MONOMER

375. MNXR24220_i, EC 1.7.2.2
   7 H(+) + nitrite + 6 a reduced cytochrome c552 ⇌ 6 an oxidized cytochrome c552 + NH4(+) + 2 H2O  (intracellular)

376. L-glutamate:ferredoxin oxidoreductase (deaminating), EC 1.4.7.1
   3 H(+) + NH4(+) + 2 reduced ferredoxin + 2-oxoglutarate ⇌ 2 oxidized ferredoxin + H2O + L-glutamate  (intracellular)
   Genes: MetaCyc_GH80_914_MONOMER

377. MNXR63950_i, EC 2.3.1.16, 2.3.1.n11
   CoA + 3-oxo-5,6-dehydrosuberyl-CoA ⇌ acetyl-CoA(4-) + 2,3-dehydroadipyl-CoA  (intracellular)
   Genes: MetaCyc_GH80_744_MONOMER

378. MNXR63951_i, EC 4.2.1.17
   H2O + 2,3-dehydroadipyl-CoA ⇌ 3-hydroxyadipyl-CoA  (intracellular)
   Genes: MetaCyc_GH80_665_MONOMER or MetaCyc_GH80_743_MONOMER or MetaCyc_GH80_1131_MONOMER

379. MNXR63213_i, EC 2.3.1.174
   CoA + 3-oxoadipyl-CoA(5-) ⇌ acetyl-CoA(4-) + succinyl-CoA  (intracellular)
   Genes: MetaCyc_GH80_744_MONOMER

380. MNXR64187_i, EC 6.2.1.5
   ADP + phosphate + succinyl-CoA ⇌ CoA + succinate(2-) + ATP  (intracellular)
   Genes: MetaCyc_GH80_2400_MONOMER or MetaCyc_GH80_2401_MONOMER

381. MNXR64155_i, EC 2.8.3.5
   acetoacetate + succinyl-CoA ⇌ succinate(2-) + acetoacetyl-CoA  (intracellular)

382. MNXR61851_i, EC 2.3.1.9
   CoA + acetoacetyl-CoA ⇌ 2 acetyl-CoA(4-)  (intracellular)
   Genes: MetaCyc_GH80_744_MONOMER or MetaCyc_GH80_1262_MONOMER or MetaCyc_GH80_1749_MONOMER

383. MNXR19386_i, EC 2.3.1.180
   CoA + CO(2) + an acetoacetyl-[acp] ⇌ acetyl-CoA(4-) + a malonyl-[acp]  (intracellular)
   Genes: MetaCyc_GH80_2706_MONOMER

384. MNXR62388_i, EC 2.3.1.180
   a 3-oxo-glutaryl-[acp] methyl ester + CoA + CO(2) ⇌ a malonyl-[acp] + malonyl-CoA methyl ester  (intracellular)

385. MNXR36778_i, EC 2.3.1.179
   a 3-oxo-cis-vaccenoyl-[acp] + CO(2) + holo-[acyl-carrier protein] ⇌ a palmitoleoyl-[acp] + a malonyl-[acp]  (intracellular)

386. MNXR37931_i
   a cis-Δ3-decenoyl-[acp] + a malonyl-[acp] ⇌ a 3-oxo-cis-Δ5-dodecenoyl-[acp] + CO(2) + holo-[acyl-carrier protein]  (intracellular)
   Genes: MetaCyc_GH80_2706_MONOMER

387. MNXR37414_i, EC 2.3.1.47
   H(+) + a pimelyl-[acp] + L-alanine zwitterion ⇌ 8-amino-7-oxononanoic acid zwitterion + CO(2) + holo-[acyl-carrier protein]  (intracellular)
   Genes: MetaCyc_GH80_621_MONOMER

388. MNXR38007_i, EC 2.3.1.51
   1-palmitoyl-sn-glycerol 3-phosphate + a palmitoyl-[acp] ⇌ dipalmitoyl phosphatidate + holo-[acyl-carrier protein]  (intracellular)
   Genes: MetaCyc_GH80_585_MONOMER

389. MNXR37887_i, EC 3.1.2.14
   H2O + a palmitoyl-[acp] ⇌ H(+) + palmitate + holo-[acyl-carrier protein]  (intracellular)

390. MNXR22144_i, EC 3.1.1.32
   H2O + 1-palmitoyl-2-linoleoyl-phosphatidylcholine ⇌ H(+) + palmitate + 2-18:2(9Z,12Z)-lysophosphatidylcholine  (intracellular)

391. MNXR61836_i, EC 2.3.1.37
   H(+) + glycine + succinyl-CoA ⇌ CoA + CO(2) + 5-aminolevulinate  (intracellular)
   Genes: MetaCyc_GH80_621_MONOMER

392. MNXR63219_i
   H(+) + a 2(R)-hydroperoxy fatty acid ⇌ CO(2) + H2O + fatty aldehyde  (intracellular)

393. MNXR20389_i, EC 1.4.4.2
   glycine + a [glycine-cleavage complex H protein] N6-lipoyl-L-lysine ⇌ a [glycine-cleavage complex H protein] N6-aminomethyldihydrolipoyl-L-lysine + CO(2)  (intracellular)
   Genes: MetaCyc_GH80_2779_MONOMER or MetaCyc_GH80_2780_MONOMER

394. MNXR62608_i, EC 4.1.1.32
   CO(2) + phosphoenolpyruvate + IDP ⇌ ITP(3-) + oxaloacetate  (intracellular)
   Genes: MetaCyc_GH80_3311_MONOMER

395. MNXR20228_i, EC 4.1.3.34
   oxaloacetate + a [citrate-lyase] (acetyl form) ⇌ a [citrate-lyase] (citryl form)  (intracellular)
   Genes: MetaCyc_GH80_2396_MONOMER

396. MNXR20229_i, EC 2.8.3.10
   citrate + a [citrate-lyase] (acetyl form) ⇌ a [citrate-lyase] (citryl form) + acetate  (intracellular)

397. MNXR20224_i, EC 6.2.1.22
   acetate + ATP + a [citrate-lyase] (thiol form) ⇌ diphosphate(3-) + AMP + a [citrate-lyase] (acetyl form)  (intracellular)

398. MNXR19391_i, EC 2.3.1.49
   S-acetylphosphopantotheine(2-) + a [citrate-lyase] (thiol form) ⇌ D-pantetheine 4'-phosphate + a [citrate-lyase] (acetyl form)  (intracellular)

399. MNXR20227_i, EC 3.1.2.16
   6 H2O + a [citrate-lyase] (acetyl form) ⇌ 6 acetate + a [citrate-lyase] (thiol form)  (intracellular)

400. O3-Acetyl-L-serine acetate-lyase (adding hydrogen sulfide), EC 2.5.1.47
   2 H(+) + acetate + L-selenocysteine zwitterion ⇌ H(+) + O-acetyl-L-serine zwitterion + hydrogen selenide  (intracellular)
   Genes: MetaCyc_GH80_3238_MONOMER or MetaCyc_GH80_3039_MONOMER

401. MNXR58194_i, EC 2.8.3.12
   3 H(+) + acetate + 2-Hydroxyglutaryl-CoA ⇌ 4 H(+) + acetyl-CoA(4-) + (R)-2-hydroxyglutarate  (intracellular)
   Genes: MetaCyc_GH80_1745_MONOMER or MetaCyc_GH80_1940_MONOMER

402. MNXR62028_i, EC 2.3.1.9
   CoA + 2-methylacetoacetyl-CoA(4-) ⇌ acetyl-CoA(4-) + propanoyl-CoA  (intracellular)
   Genes: MetaCyc_GH80_744_MONOMER or MetaCyc_GH80_1262_MONOMER or MetaCyc_GH80_1749_MONOMER

403. MNXR62625_i, EC 2.3.1.9
   CoA + β-ketovaleryl-CoA ⇌ acetyl-CoA(4-) + propanoyl-CoA  (intracellular)
   Genes: MetaCyc_GH80_744_MONOMER or MetaCyc_GH80_1262_MONOMER or MetaCyc_GH80_1749_MONOMER

404. MNXR62675_i, EC 1.2.1.-
   H(+) + NADH(2-) + propanoyl-CoA ⇌ CoA + NAD(+) + propanal  (intracellular)

405. MNXR20330_i, EC 1.3.1.9
   H(+) + NADH(2-) + a trans-2-enoyl-[acyl-carrier protein] ⇌ a 2,3,4-saturated fatty acyl-[acp] + NAD(+)  (intracellular)
   Genes: MetaCyc_GH80_2708_MONOMER

406. MNXR23949_i, EC 1.3.1.9
   H(+) + NADH(2-) + a trans hex-2-enoyl-[acp] ⇌ a hexanoyl-[acp] + NAD(+)  (intracellular)

407. MNXR23952_i, EC 1.3.1.9
   H(+) + NADH(2-) + a trans dodec-2-enoyl-[acp] ⇌ a dodecanoyl-[acp] + NAD(+)  (intracellular)

408. MNXR23951_i, EC 1.3.1.9
   H(+) + NADH(2-) + a trans-Δ2-decenoyl-[acp] ⇌ a decanoyl-[acp] + NAD(+)  (intracellular)

409. MNXR23954_i, EC 1.3.1.9
   H(+) + NADH(2-) + a trans hexadecenoyl-[acp] ⇌ a palmitoyl-[acp] + NAD(+)  (intracellular)